ArabidopsisCoreModel (emilpaulitz/PCM): import
Organism: Arabidopsis thaliana
8 reactions.
The model file names no subsystems; reactions are grouped by the subsystem or pathway that their identifiers have in BiGG, VMH, KEGG or MetaCyc, so a group may be only a fragment of its pathway.

reaction | equation | compartment | EC | gene rule | PMID
Import Pi | 3 ATP [cytosol] + 3 H2O [cytosol] → 2 H+ [chloroplast] + Orthophosphate [chloroplast] + 3 ADP [cytosol] + 3 Orthophosphate [cytosol] | several | - | - | -
Import NO3 | 2 ATP + 2 H2O → 2 ADP + 2 H+ + 2 Orthophosphate + Nitrate | cytosol | - | - | -
Import SO4 | 3 ATP + 3 H2O → 3 ADP + 3 H+ + 3 Orthophosphate + Sulfate | cytosol | - | - | -
Boundary reactions, cytosol, enters the system: CO2; H2O; Ammonia; Hydrogen sulfide.
Boundary reactions, cytosol, leaves the system: O2.